One subsystem of AGORA2 Enterococcus faecalis B594, a genome-scale metabolic model of Enterococcus faecalis B594, version 2.01: 10 reactions and 12 genes.

reaction | equation | compartment | EC | gene rule | PMID
1,4-beta-D-Glucan glucohydrolase | cellobiose + H2O => 2 D-glucose | cytosol | 3.2.1.21 | SAW_RS11805 or SAW_RS10030 or SAW_RS10055 or SAW_RS08900 | -
beta-glucosidase (methyl-alpha-D-glucoside) | H2O + alpha-Methyl-D-glucoside <=> D-glucose + methanol | cytosol | 3.2.1.21 | SAW_RS08900 or SAW_RS10055 or SAW_RS11805 or SAW_RS10030 | -
beta-glucosidase | H2O + beta-Methylglucoside <=> D-glucose + methanol | cytosol | 3.2.1.21 | SAW_RS10055 or SAW_RS11805 or SAW_RS10030 or SAW_RS08900 | -
Maltose phosphorylase | Maltose + phosphate <=> beta D-Glucose 1-phosphate + D-glucose | cytosol | 2.4.1.8 | SAW_RS08595 and unknown gene | -
alpha,alpha-Trehalose:orthophosphate beta-D-glucosyltransferase | phosphate + Trehalose <=> beta D-Glucose 1-phosphate + D-glucose | cytosol | 2.4.1.64 | unknown gene and SAW_RS08595 | -
beta-fructofuranosidase | H2O + Sucrose 6-phosphate => D-Fructose + D-Glucose 6-phosphate | cytosol | 3.2.1.26 | - | -
trehalose 6-phosphate:phosphate b-D-glucosyltransferase | phosphate + alpha,alpha-Trehalose 6-phosphate <=> D-Glucose 1-phosphate + D-Glucose 6-phosphate | cytosol | 2.4.1.216 | SAW_RS18450 | -
Alpha-Glucosidase | H2O + Maltose => 2 D-glucose | cytosol | 3.2.1.20 | SAW_RS10580 or SAW_RS12825 | -
maltose-6-phosphate hydrolase | H2O + Maltose 6-phosphate => D-Glucose 6-phosphate + D-glucose | cytosol | 3.2.1.122 | - | -
maltose O-acetyltransferase | Acetyl-CoA + Maltose <=> Acetyl-maltose + CoA | cytosol | 2.3.1.79 | SAW_RS05105 or SAW_RS20115 or SAW_RS17495 or SAW_RS09195 | -

Genes: SAW_RS11805, SAW_RS10030, SAW_RS10055, SAW_RS08900, SAW_RS10580, SAW_RS12825, SAW_RS05105, SAW_RS20115, SAW_RS17495, SAW_RS09195, SAW_RS08595, SAW_RS18450

Subsystem: Starch and sucrose metabolism